SRR9206083.asm1 (Gibbons-Lab/2021_microbiome_course_data): Histidine metabolism
Organism: an organism or community that the file does not name
19 reactions and 16 genes.
The model file names no subsystems; reactions are grouped by the subsystem or pathway that their identifiers have in BiGG, VMH, KEGG or MetaCyc, so a group may be only a fragment of its pathway.

1. Allantoate amidinohydrolase  reversible, EC 3.5.3.4
   Allantoate + H2O ⇌ (-)-Ureidoglycolate + Urea  (cytosol)

2. N Formyl L glutamate amidohydrolase
   N-Formyl-L-glutamate + H2O → Formate + L-Glutamate + H+  (cytosol)

3. Histidinol-phosphate transaminase, EC 2.6.1.9
   L-Glutamate + 3-(Imidazol-4-yl)-2-oxopropyl phosphate → 2-Oxoglutarate + L-Histidinol phosphate  (cytosol)
   Genes: k141_73_131 or k141_97_62 or (k141_62_11 and k141_73_131)

4. Histidinol-phosphatase, EC 3.1.3.15
   H2O + L-Histidinol phosphate → L-Histidinol + Phosphate  (cytosol)
   Genes: k141_101_42 or k141_97_61

5. Histidinol dehydrogenase, cytosol, EC 1.1.1.23
   H2O + L-Histidinol + 2 Nicotinamide adenine dinucleotide → 3 H+ + L-Histidine + 2 Nicotinamide adenine dinucleotide - reduced  (cytosol)
   Genes: k141_97_63

6. Histidase r, EC 4.3.1.3
   L-Histidine → Ammonium + Urocanate  (cytosol)
   Genes: k141_136_15

7. Urocanase, EC 4.2.1.49
   H2O + Urocanate → 4-Imidazolone-5-propanoate  (cytosol)
   Genes: k141_136_19

8. Imidazolonepropionase, EC 3.5.2.7
   4-Imidazolone-5-propanoate + H2O → N-Formimidoyl-L-glutamate  (cytosol)
   Genes: k141_136_17

9. Formimidoyltransferase cyclodeaminase, EC 2.1.2.5, 4.3.1.4
   N-Formimidoyl-L-glutamate + 5,6,7,8-Tetrahydrofolate → 5-Formiminotetrahydrofolate + L-Glutamate  (cytosol)
   Genes: k141_136_18

10. Histidinol dehydrogenase, EC 1.1.1.23
   H2O + L-Histidinol + 2 Nicotinamide adenine dinucleotide → 3 H+ + L-Histidine + 2 Nicotinamide adenine dinucleotide - reduced  (cytosol)
   Genes: k141_97_63

11. Histidinol dehydrogenase step (Histidinal forming)
   L-Histidinol + Nicotinamide adenine dinucleotide ⇌ H+ + L-histidinal + Nicotinamide adenine dinucleotide - reduced  (cytosol)
   Genes: k141_97_63

12. Histidinol dehydrogenase (histidine forming)
   H2O + L-histidinal + Nicotinamide adenine dinucleotide → 2 H+ + L-Histidine + Nicotinamide adenine dinucleotide - reduced  (cytosol)
   Genes: k141_97_63

13. Phosphoribosylpyrophosphate synthetase, EC 2.7.6.1
   ATP + Alpha-D-Ribose 5-phosphate ⇌ AMP + H+ + 5-Phospho-alpha-D-ribose 1-diphosphate  (cytosol)
   Genes: k141_44_60

14. ATP phosphoribosyltransferase, EC 2.4.2.17
   ATP + 5-Phospho-alpha-D-ribose 1-diphosphate → Diphosphate + 1-(5-Phosphoribosyl)-ATP  (cytosol)
   Genes: k141_97_64

15. Phosphoribosyl-ATP pyrophosphatase, EC 3.6.1.31
   H2O + 1-(5-Phosphoribosyl)-ATP → H+ + Diphosphate + 1-(5-Phosphoribosyl)-AMP  (cytosol)
   Genes: k141_112_75 or k141_73_134 or k141_97_63

16. Phosphoribosyl-AMP cyclohydrolase, EC 3.5.4.19
   H2O + 1-(5-Phosphoribosyl)-AMP → 1-(5-Phosphoribosyl)-5-[(5-phosphoribosylamino)methylideneamino]imidazole-4-carboxamide  (cytosol)
   Genes: k141_73_134 or k141_97_63

17. 1-(5-phosphoribosyl)-5-[(5-phosphoribosylamino)methylideneamino)imidazole-4-carboxamide isomerase, EC 5.3.1.16
   1-(5-Phosphoribosyl)-5-[(5-phosphoribosylamino)methylideneamino]imidazole-4-carboxamide ⇌ 5-[(5-phospho-1-deoxyribulos-1-ylamino)methylideneamino]-1-(5-phosphoribosyl)imidazole-4-carboxamide  (cytosol)
   Genes: k141_73_132

18. Imidazole-glycerol-3-phosphate synthase, EC 2.4.2.-, 4.1.3.-
   L-Glutamine + 5-[(5-phospho-1-deoxyribulos-1-ylamino)methylideneamino]-1-(5-phosphoribosyl)imidazole-4-carboxamide → 5-Amino-1-(5-Phospho-D-ribosyl)imidazole-4-carboxamide + D-erythro-1-(Imidazol-4-yl)glycerol 3-phosphate + L-Glutamate + H+  (cytosol)
   Genes: k141_73_131 or k141_73_133 or (k141_73_131 and k141_73_133)

19. Imidazoleglycerol-phosphate dehydratase, EC 4.2.1.19
   D-erythro-1-(Imidazol-4-yl)glycerol 3-phosphate → H2O + 3-(Imidazol-4-yl)-2-oxopropyl phosphate  (cytosol)
   Genes: k141_97_61

Genes: k141_97_64, k141_136_18, k141_97_63, k141_136_15, k141_101_42, k141_97_61, k141_73_131, k141_97_62, k141_62_11, k141_73_133, k141_136_17, k141_73_134, k141_112_75, k141_73_132, k141_44_60, k141_136_19